Glutamate metabolism in an organism or community that the file does not name
Subsystem of P1_D11 (Mvgnu/glyclact), a genome-scale metabolic model of an organism or community that the file does not name. It holds 7 reactions and 7 genes.
The model file names no subsystems; reactions are grouped by the subsystem or pathway that their identifiers have in BiGG, VMH, KEGG or MetaCyc, so a group may be only a fragment of its pathway.

reaction | equation | compartment | EC | gene rule | PMID
GLUNpp: Glutaminase | L-Glutamine + H2O => L-Glutamate + Ammonium | periplasm | 1.4.1.13, 1.4.7.1, 3.5.1.2, 3.5.1.38, 4.3.3.6, 6.3.4.2, 6.3.5.2, 6.3.5.4, 6.3.5.5 | IFHBDIEI_04358 | -
GLNS: Glutamine synthetase | ATP + L-Glutamate + Ammonium => ADP + L-Glutamine + H+ + Phosphate | cytosol | 6.3.1.2 | IFHBDIEI_02629 or IFHBDIEI_04142 | -
GLUN: Glutaminase | L-Glutamine + H2O => L-Glutamate + Ammonium | cytosol | 1.4.1.13, 1.4.7.1, 3.5.1.2, 3.5.1.38, 4.3.3.6, 6.3.4.2, 6.3.5.2, 6.3.5.4, 6.3.5.5 | IFHBDIEI_00926 or IFHBDIEI_01439 | -
GLUDxi: Glutamate dehydrogenase  NAD | L-Glutamate + H2O + Nicotinamide adenine dinucleotide <=> 2-Oxoglutarate + H+ + Nicotinamide adenine dinucleotide - reduced + Ammonium | cytosol | 1.4.1.2, 1.4.1.3, 1.4.1.4 | IFHBDIEI_01282 | -
GLUDy: Glutamate dehydrogenase (NADP) | L-Glutamate + H2O + Nicotinamide adenine dinucleotide phosphate <=> 2-Oxoglutarate + H+ + Nicotinamide adenine dinucleotide phosphate - reduced + Ammonium | cytosol | 1.4.1.13, 1.4.1.3, 1.4.1.4 | IFHBDIEI_01282 or IFHBDIEI_02218 | -
GLUSx: Glutamate synthase  NADH2 | 2-Oxoglutarate + L-Glutamine + H+ + Nicotinamide adenine dinucleotide - reduced => 2 L-Glutamate + Nicotinamide adenine dinucleotide | cytosol | 1.4.1.14 | IFHBDIEI_02218 | -
GLUSy: Glutamate synthase (NADPH) | 2-Oxoglutarate + L-Glutamine + H+ + Nicotinamide adenine dinucleotide phosphate - reduced => 2 L-Glutamate + Nicotinamide adenine dinucleotide phosphate | cytosol | 1.4.1.13 | IFHBDIEI_02218 | -

Genes: IFHBDIEI_02629, IFHBDIEI_04142, IFHBDIEI_01282, IFHBDIEI_02218, IFHBDIEI_00926, IFHBDIEI_01439, IFHBDIEI_04358